One subsystem of Model Exported from COBRA Toolbox (hongzhonglu/yeast_GEM_multi_omics_analysis), a genome-scale metabolic model of Saccharomyces cerevisiae S288C: 22 reactions and 11 genes.

reaction | equation | compartment | EC | gene rule | PMID
2-aceto-2-hydroxybutanoate synthase | 2-oxobutanoate + H+ + pyruvate => (S)-2-acetyl-2-hydroxybutanoate + CO2 | cytoplasm | - | (ILV6 [YCL009C] and ILV2 [YMR108W]) or ILV2 [YMR108W] | -
ketol-acid reductoisomerase (2-aceto-2-hydroxybutanoate) | (S)-2-acetyl-2-hydroxybutanoate + H+ + NADPH => (2R,3R)-2,3-dihydroxy-3-methylpentanoate + NADP(+) | cytoplasm | - | ILV5 [YLR355C] | -
dihydroxy-acid dehydratase (2,3-dihydroxy-3-methylpentanoate) | (2R,3R)-2,3-dihydroxy-3-methylpentanoate => (S)-3-methyl-2-oxopentanoate + H2O | cytoplasm | - | ILV3 [YJR016C] | -
isoleucine transaminase | 2-oxoglutarate + L-isoleucine <=> (S)-3-methyl-2-oxopentanoate + L-glutamate | cytoplasm | - | BAT1 [YHR208W] | -
leucine transaminase | 2-oxoglutarate + L-leucine <=> 4-methyl-2-oxopentanoate + L-glutamate | cytoplasm | - | BAT1 [YHR208W] | -
valine transaminase, mitochondiral | 2-oxoglutarate + L-valine <=> 3-methyl-2-oxobutanoate + L-glutamate | cytoplasm | - | BAT1 [YHR208W] | -
2-isopropylmalate synthase | 3-methyl-2-oxobutanoate + acetyl-CoA + H2O => 2-isopropylmalate + CoA + H+ | cytoplasm | - | LEU4 [YNL104C] | -
2-oxo-4-methyl-3-carboxypentanoate decarboxylation | (2S)-2-isopropyl-3-oxosuccinate + H+ => 4-methyl-2-oxopentanoate + CO2 | cytoplasm | - | - | -
3-isopropylmalate dehydratase | (2R,3S)-3-isopropylmalate <=> 2-isopropylmaleic acid + H2O | cytoplasm | - | LEU1 [YGL009C] | -
2-isopropylmalate hydratase | 2-isopropylmaleic acid + H2O <=> 2-isopropylmalate | cytoplasm | - | LEU1 [YGL009C] | -
3-isopropylmalate dehydrogenase | (2R,3S)-3-isopropylmalate + NAD => (2S)-2-isopropyl-3-oxosuccinate + H+ + NADH | cytoplasm | - | LEU2 [YCL018W] | -
2-oxo-4-methyl-3-carboxypentanoate decarboxylation | (2S)-2-isopropyl-3-oxosuccinate + H+ => 4-methyl-2-oxopentanoate + CO2 | cytoplasm | - | - | -
leucine transaminase | 2-oxoglutarate + L-leucine <=> 4-methyl-2-oxopentanoate + L-glutamate | cytoplasm | - | BAT2 [YJR148W] | -
isoleucine transaminase | 2-oxoglutarate + L-isoleucine <=> (S)-3-methyl-2-oxopentanoate + L-glutamate | cytoplasm | - | BAT2 [YJR148W] | -
valine transaminase | 2-oxoglutarate + L-valine <=> 3-methyl-2-oxobutanoate + L-glutamate | cytoplasm | - | BAT2 [YJR148W] | -
acetolactate synthase | H+ + 2 pyruvate => 2-acetyllactic acid + CO2 | cytoplasm | - | (ILV6 [YCL009C] and ILV2 [YMR108W]) or ILV2 [YMR108W] | -
acetohydroxy acid isomeroreductase | 2-acetyllactic acid + H+ + NADPH => (R)-2,3-dihydroxy-3-methylbutanoate + NADP(+) | cytoplasm | - | ILV5 [YLR355C] | -
dihydroxy-acid dehydratase (2,3-dihydroxy-3-methylbutanoate) | (R)-2,3-dihydroxy-3-methylbutanoate => 3-methyl-2-oxobutanoate + H2O | cytoplasm | - | ILV3 [YJR016C] | -
3-Hydroxy-2-methylpropanoyl-CoA hydrolase | H2O + 3-hydroxy-2-methylpropanoyl-CoA => CoA + H+ + 3-hydroxy-2-methylpropanoate | cytoplasm | - | EHD3 [YDR036C] | -
(S)-Methylmalonate semialdehyde:NAD+ oxidoreductase | H2O + NAD + (S)-Methylmalonate semialdehyde <=> 2 H+ + NADH + Methylmalonate | cytoplasm | - | HFD1 [YMR110C] | -
(2R,3S)-3-methylmalate:NAD+ oxidoreductase | NAD + (2R,3S)-3-methylmalate => 2-oxobutanoate + CO2 + NADH | cytoplasm | - | - | -
(S)-3-hydroxyisobutyryl-CoA hydrolase | H2O + 3-hydroxyisobutyryl-CoA <=> CoA + H+ + 3-hydroxyisobutyrate | cytoplasm | - | EHD3 [YDR036C] | -

Genes: ILV6, ILV2, LEU1, LEU4, LEU2, ILV5, ILV3, BAT2, BAT1, EHD3, HFD1

Subsystem: Valine, leucine and isoleucine metabolism